Cardiolipin Biosynthesis CL(a-13:0/i-19:0/i-19:0/i-16:0)[rac] (SMP0468488)

Organism: Homo sapiens
Category: Metabolite Pathway / Metabolic

Description
Cardiolipin (CL) is an important component of the inner mitochondrial membrane where it constitutes about 20% of the total lipid composition. It is essential for the optimal function of numerous enzymes that are involved in mitochondrial energy metabolism (Wikipedia). Cardiolipin biosynthesis occurs mainly in the mitochondria, but there also exists an alternative synthesis route for CDP-diacylglycerol that takes place in the endoplasmic reticulum. This second route may supplement this pathway. All membrane-localized enzymes are coloured dark green in the image. First, dihydroxyacetone phosphate (or glycerone phosphate) from glycolysis is used by the cytosolic enzyme glycerol-3-phosphate dehydrogenase [NAD(+)] to synthesize sn-glycerol 3-phosphate. Second, the mitochondrial outer membrane enzyme glycerol-3-phosphate acyltransferase esterifies an acyl-group to the sn-1 position of sn-glycerol 3-phosphate to form 1-acyl-sn-glycerol 3-phosphate (lysophosphatidic acid or LPA). Third, the enzyme 1-acyl-sn-glycerol-3-phosphate acyltransferase converts LPA into phosphatidic acid (PA or 1,2-diacyl-sn-glycerol 3-phosphate) by esterifying an acyl-group to the sn-2 position of the glycerol backbone. PA is then transferred to the inner mitochondrial membrane to continue cardiolipin synthesis. Fourth, magnesium-dependent phosphatidate cytidylyltransferase catalyzes the conversion of PA into CDP-diacylglycerol. Fifth, CDP-diacylglycerol--glycerol-3-phosphate 3-phosphatidyltransferase synthesizes phosphatidylglycerophosphate (PGP). Sixth, phosphatidylglycerophosphatase and protein-tyrosine phosphatase dephosphorylates PGP to form phosphatidylglycerol (PG). Last, cardiolipin synthase catalyzes the synthesis of cardiolipin by transferring a phosphatidyl group from a second CDP-diacylglycerol to PG. It requires a divalent metal cation cofactor.

References
PMID 16678169, PMID 21173190, PMID 22409430, PMID 16460752, PMID 24549054, PMID 7772607, PMID 14702039, PMID 17974005